One subsystem of KBase model GCF_001941945.1, a genome-scale metabolic model of Roseomonas gilardii: 8 reactions and 9 genes.
The model file names no subsystems; reactions are grouped by the subsystem or pathway that their identifiers have in BiGG, VMH, KEGG or MetaCyc, so a group may be only a fragment of its pathway.

1. ATP:D-fructose-1-phosphate 6-phosphotransferase, EC 2.7.1.56
   ATP + D-fructose-1-phosphate ⇌ ADP + H+ + D-fructose-1,6-bisphosphate  (cytosol)
   Genes: RGI145_RS11070 and RGI145_RS14685

2. D-Fructose 1-phosphate D-glyceraldehyde-3-phosphate-lyase, EC 4.1.2.13
   D-fructose-1-phosphate ⇌ Glycerone-phosphate + D-Glyceraldehyde  (cytosol)
   Genes: RGI145_RS16705

3. L-Rhamnulose-1-phosphate lactaldehyde-lyase, EC 4.1.2.19
   L-Rhamnulose 1-phosphate ⇌ Glycerone-phosphate + L-Lactaldehyde  (cytosol)
   Genes: RGI145_RS15850

4. D-Glucitol:NAD+ 2-oxidoreductase, EC 1.1.1.124, 1.1.1.138, 1.1.1.14
   NAD + Sorbitol ⇌ NADH + H+ + D-Fructose  (cytosol)
   Genes: RGI145_RS01135

5. L-Rhamnose ketol-isomerase, EC 5.3.1.14
   L-Rhamnose ⇌ L-Rhamnulose  (cytosol)
   Genes: RGI145_RS15845

6. D-Mannose 6-phosphate 1,6-phosphomutase, EC 5.4.2.8
   D-mannose-6-phosphate ⇌ D-Mannose1-phosphate  (cytosol)
   Genes: RGI145_RS05590

7. GDP:D-mannose-1-phosphate guanylyltransferase, EC 2.7.7.22
   GDP + D-Mannose1-phosphate ⇌ Phosphate + GDP-mannose  (cytosol)
   Genes: RGI145_RS11025

8. GDP-mannose 4,6-hydro-lyase (GDP-4-dehydro-6-deoxy-D-mannose-forming), EC 4.2.1.47
   GDP-mannose → H2O + GDP-4-dehydro-D-rhamnose  (cytosol)
   Genes: RGI145_RS01435

Subsystem: Fructose and mannose metabolism